Model Exported from COBRA Toolbox (emilpaulitz/PCM): 2-Oxocarboxylic acid metabolism
Organism: an organism or community that the file does not name
37 reactions and 42 genes.

- Adenosine 5-triphosphate + Aspartate -> Adenosine 5-diphosphate + Aspartyl-4-phosphate in the chloroplast. ATP:L-aspartate 4-phosphotransferase (EC 2.7.2.4), encoded by ATKyr_1_1G37900 or ATKyr_1_3G11080 or ATKyr_1_4G27060 or ATKyr_1_5G21090.
- Adenosine 5-triphosphate + H+, proton + N-Acetyl-L-glutamate <-> Adenosine 5-diphosphate + N-Acetyl-L-glutamate 5-phosphate in the chloroplast. ATP:N-acetyl-L-glutamate 5-phosphotransferase (EC 2.7.2.8), encoded by ATKyr_1_3G52590.
- NADP+ + Orthophosphate + H+, proton + N-Acetyl-L-glutamate 5-semialdehyde <-> NADPH + N-Acetyl-L-glutamate 5-phosphate in the chloroplast. N-acetyl-L-glutamate-5-semialdehyde:NADP+ 5-oxidoreductase (phosphrylating) (EC 1.2.1.38), no gene assigned.
- NADP+ + Orthophosphate + Aspartate 4-semialdehyde <-> NADPH + H+, proton + Aspartyl-4-phosphate in the chloroplast. L-Aspartate-4-semialdehyde:NADP+ oxidoreductase (phosphorylating) (EC 1.2.1.11), no gene assigned.
- alpha-Ketoglutarate, 2-Oxoglutarate + H+, proton + L-Isoleucine <-> Glutamate + (S)-3-Methyl-2-oxopentanoic acid in the chloroplast. L-Isoleucine:2-oxoglutarate aminotransferase (EC 2.6.1.42), encoded by ATKyr_1_3G45010.
- alpha-Ketoglutarate, 2-Oxoglutarate + Aspartate <-> Glutamate + Oxaloacetate in the chloroplast. L-Aspartate:2-oxoglutarate aminotransferase (EC 2.6.1.1), encoded by ATKyr_1_2G23420 or ATKyr_1_4G39250.
- alpha-Ketoglutarate, 2-Oxoglutarate + Phenylalanine <-> Glutamate + Phenylpyruvate in the chloroplast. L-Phenylalanine:2-oxoglutarate aminotransferase (EC 2.6.1.1, 2.6.1.9), encoded by ATKyr_1_2G23420 or ATKyr_1_4G39250.
- alpha-Ketoglutarate, 2-Oxoglutarate + L-Leucine <-> Glutamate + 4-Methyl-2-oxopentanoate in the chloroplast. L-Leucine:2-oxoglutarate aminotransferase (EC 2.6.1.42), encoded by ATKyr_1_3G45010.
- alpha-Ketoglutarate, 2-Oxoglutarate + L-Valine <-> Glutamate + 3-Methyl-2-oxobutanoate in the chloroplast. L-Valine:2-oxoglutarate aminotransferase (EC 2.6.1.42), encoded by ATKyr_1_3G45010.
- Glutamate + H+, proton + N-Acetylornithine -> L-Ornithine + N-Acetyl-L-glutamate in the chloroplast. N2-Acetyl-L-ornithine:L-glutamate N-acetyltransferase (EC 2.3.1.35), no gene assigned.
- [FA0705] CoA 2:0 [Acetyl coenzyme A] + Glutamate + H+, proton <-> CoA + N-Acetyl-L-glutamate in the chloroplast. acetyl-CoA:L-glutamate N-acetyltransferase (EC 2.3.1.1), encoded by At2g37500 or At4g37670 or At2g22910.
- alpha-Ketoglutarate, 2-Oxoglutarate + H+, proton + N-Acetylornithine <-> Glutamate + N-Acetyl-L-glutamate 5-semialdehyde in the chloroplast. N2-Acetyl-L-ornithine:2-oxoglutarate aminotransferase (EC 2.6.1.11), encoded by ATKyr_1_1G72760.
- H2O, water + [FA0705] CoA 2:0 [Acetyl coenzyme A] + 3-Methyl-2-oxobutanoate -> CoA + H+, proton + alpha-Isopropylmalate in the chloroplast. acetyl-CoA:3-methyl-2-oxobutanoate C-acetyltransferase (thioester-hydrolysing, carboxymethyl-forming); (EC 2.3.3.13), encoded by ATKyr_1_1G27210 or ATKyr_1_1G66380 or ATKyr_1_5G29780 or ATKyr_1_5G29790.
- 2 H+, proton + alpha-Isopropylmalate <-> H2O, water + 2-Isopropylmaleate in the chloroplast. 2-Isopropylmalate hydro-lyase (EC 4.2.1.33), encoded by ATKyr_1_2G43520 and ATKyr_1_4G20580.
- H2O, water + [FA0705] CoA 2:0 [Acetyl coenzyme A] + Oxaloacetate -> CoA + H+, proton + Citrate in the chloroplast. acetyl-CoA:oxaloacetate C-acetyltransferase (thioester-hydrolysing) (EC 2.3.3.1, 2.3.3.3, 2.3.3.5, 2.3.3.16), no gene assigned.
- 2 H+, proton + (2R,3S)-3-Isopropylmalate <-> H2O, water + 2-Isopropylmaleate in the chloroplast. 3-Isopropylmalate hydro-lyase (EC 4.2.1.33), encoded by ATKyr_1_2G43520 and ATKyr_1_4G20580.
- Citrate <-> H2O, water + cis-Aconitate in the chloroplast. citrate hydro-lyase (cis-aconitate-forming) (EC 4.2.1.3), encoded by ATKyr_1_2G15110.
- Isocitrate <-> H2O, water + cis-Aconitate in the chloroplast. isocitrate hydro-lyase (cis-aconitate-forming) (EC 4.2.1.3), encoded by ATKyr_1_2G15110.
- (R)-2,3-dihydroxy-3-methylbutanoate <-> H2O, water + 3-Methyl-2-oxobutanoate in the chloroplast. (R)-2,3-Dihydroxy-3-methylbutanoate hydro-lyase (EC 4.2.1.9), encoded by ATKyr_1_3G33130.
- H2O, water + 2-Methylmaleate -> D-erythro-3-Methylmalate in the chloroplast. 2-methylmaleate hydratase; (EC 4.2.1.35), encoded by GRMZM5G840002_T02.CDS or GRMZM2G370852_T03.CDS or GRMZM2G010044_T01.CDS or GRMZM2G370852_T01.CDS or GRMZM5G840002_T03.CDS or GRMZM5G840002_T01.CDS. Evidence and GPR from Uniprot or BRENDA
- NADH + CO2, carbon dioxide + 2 H+, proton + 2-Oxobutanoate <-> NAD+ + D-erythro-3-Methylmalate in the chloroplast. (2R,3S)-3-methylmalate:NAD+ oxidoreductase (EC 1.1.1.85), encoded by At5g14200 or At1g31180 or At1g80560.
- H2O, water + Pyruvate + [FA0705] CoA 2:0 [Acetyl coenzyme A] + H+, proton -> CoA + (R)-2-Methylmalate in the chloroplast. rxn05109 (EC 2.3.3.21), encoded by unknown gene. Evidence and GPR from Uniprot or BRENDA
- (R)-2-Methylmalate -> H2O, water + 2-Methylmaleate in the chloroplast. (R)-2-methylmalate hydro-lyase (2-methylmaleate-forming) (EC 4.2.1.35), encoded by GRMZM5G840002_T02.CDS or GRMZM2G010044_T03.CDS or GRMZM2G370852_T01.CDS or GRMZM2G010044_T02.CDS or GRMZM2G370852_T03.CDS or GRMZM2G010044_T01.CDS or GRMZM2G010044_T04.CDS or GRMZM5G840002_T03.CDS or GRMZM5G840002_T01.CDS. Evidence and GPR from Uniprot or BRENDA
- H2O, water + N-Acetylornithine -> Acetate + L-Ornithine + H+, proton in the chloroplast. N2-acetyl-L-ornithine amidohydrolase (EC 3.5.1.14, 3.5.1.16), encoded by Potri.001G143200 or Potri.003G091100. Evidence and GPR from Uniprot or BRENDA
- NAD+ + H+, proton + (2R,3S)-3-Isopropylmalate -> NADH + (2S)-2-Isopropyl-3-oxosuccinate in the chloroplast. (2R,3S)-3-isopropylmalate:NAD+ oxidoreductase (EC 1.1.1.85), encoded by ATKyr_1_1G72720.
- (2S)-2-Isopropyl-3-oxosuccinate -> CO2, carbon dioxide + H+, proton + 4-Methyl-2-oxopentanoate in the chloroplast. 2-Oxo-4-methyl-3-carboxypentanoate decarboxylation (EC 1.1.1.85), encoded by ATKyr_1_1G72720.
- NADP+ + (R)-2,3-dihydroxy-3-methylbutanoate <-> NADPH + H+, proton + 3-Hydroxy-3-methyl-2-oxobutanoic acid in the chloroplast. (R)-2,3-Dihydroxy-3-methylbutanoate:NADP+ oxidoreductase (isomerizing) (EC 1.1.1.86), encoded by ATKyr_1_3G53590.
- NADP+ + (R)-2,3-Dihydroxy-3-methylpentanoate <-> NADPH + H+, proton + (R)-3-Hydroxy-3-methyl-2-oxopentanoate in the chloroplast. (R)-2,3-Dihydroxy-3-methylpentanoate:NADP+ oxidoreductase (isomerizing) (EC 1.1.1.86), encoded by ATKyr_1_3G53590.
- Pyruvate + 2 H+, proton + 2-Oxobutanoate -> CO2, carbon dioxide + (S)-2-Aceto-2-hydroxybutanoate in the chloroplast. pyruvate:2-oxobutanoate acetaldehydetransferase (decarboxylating) (EC 2.2.1.6), encoded by ATKyr_1_3G43920.
- (S)-2-Aceto-2-hydroxybutanoate <-> (R)-3-Hydroxy-3-methyl-2-oxopentanoate in the chloroplast. (S)-2-Aceto-2-hydroxybutanoate:NADP+ oxidoreductase (isomerizing) (EC 1.1.1.86), encoded by ATKyr_1_3G53590.
- NADP+ + Isocitrate <-> NADPH + CO2, carbon dioxide + alpha-Ketoglutarate, 2-Oxoglutarate in the chloroplast. Isocitrate:NADP+ oxidoreductase (decarboxylating) (EC 1.1.1.42), no gene assigned.
- NAD+ + CoA + alpha-Ketoglutarate, 2-Oxoglutarate -> NADH + CO2, carbon dioxide + Succinyl-CoA in the chloroplast. 2-oxoglutarate:NAD+ 2-oxidoreductase (CoA-succinylating); (EC 1.2.1.105), encoded by GRMZM2G152958_T02.CDS or GRMZM2G152958_T01.CDS or GRMZM2G145595_T02.CDS or GRMZM2G145595_T01.CDS or GRMZM2G073774_T01.CDS. Evidence and GPR from Uniprot or BRENDA
- Citrate <-> Isocitrate in the chloroplast. citrate hydroxymutase (EC 4.2.1.3), encoded by ATKyr_1_2G15110.
- (2R,3S)-3-Isopropylmalate <-> alpha-Isopropylmalate in the chloroplast. (2R,3S)-3-isopropylmalate hydro-lyase (2-isopropylmaleate-forming) (EC 4.2.1.33), encoded by ATKyr_1_2G43520 and ATKyr_1_4G20580.
- (R)-2,3-Dihydroxy-3-methylpentanoate -> H2O, water + (S)-3-Methyl-2-oxopentanoic acid in the chloroplast. (R)-2,3-Dihydroxy-3-methylpentanoate hydro-lyase (EC 4.2.1.9), encoded by ATKyr_1_3G33130.
- NAD+ + (2R,3S)-3-Isopropylmalate -> NADH + CO2, carbon dioxide + 4-Methyl-2-oxopentanoate in the chloroplast. (2R,3S)-3-isopropylmalate:NAD+ oxidoreductase (EC 1.1.1.85), encoded by ATKyr_1_1G72720.
- NAD+ + CoA + Pyruvate -> NADH + CO2, carbon dioxide + [FA0705] CoA 2:0 [Acetyl coenzyme A] in the chloroplast. pyruvate:NAD+ 2-oxidoreductase (CoA-acetylating); (EC 1.2.1.104), no gene assigned. Imported from aragem model, gpr from Uniprot

Genes: ATKyr_1_2G23420, ATKyr_1_4G39250, ATKyr_1_1G37900, ATKyr_1_3G11080, ATKyr_1_4G27060, ATKyr_1_5G21090, ATKyr_1_3G45010, ATKyr_1_1G27210, ATKyr_1_1G66380, ATKyr_1_5G29780, ATKyr_1_5G29790, ATKyr_1_2G15110, ATKyr_1_1G72720, ATKyr_1_1G72760, ATKyr_1_3G52590, ATKyr_1_2G43520, ATKyr_1_4G20580, ATKyr_1_3G53590, ATKyr_1_3G33130, ATKyr_1_3G43920, At2g37500, At4g37670, At2g22910, At5g14200, At1g31180, At1g80560, GRMZM5G840002_T02.CDS, GRMZM2G010044_T03.CDS, GRMZM2G370852_T01.CDS, GRMZM2G010044_T02.CDS, GRMZM2G370852_T03.CDS, GRMZM2G010044_T01.CDS, GRMZM2G010044_T04.CDS, GRMZM5G840002_T03.CDS, GRMZM5G840002_T01.CDS, GRMZM2G152958_T02.CDS, GRMZM2G152958_T01.CDS, GRMZM2G145595_T02.CDS, GRMZM2G145595_T01.CDS, GRMZM2G073774_T01.CDS, Potri.001G143200, Potri.003G091100